Organism: Saccharomyces cerevisiae
Category: Metabolite Pathway / Metabolic

Summary:
The biosynthesis of cardiolipin (CL) begins in the endoplasmic reticulum. Glycerone phosphate interacts with an NADPH resulting in the release of NADP and glycerol 3-phosphate. Glycerol 3-phosphate reacts with glycerol-3-phosphate O-acyltransferase resulting in the release of 1-acyl-sn-glycerol 3-phosphate (lysophosphatidic acid or LysoPA). The resulting compound reacts with an acyl-CoA via lysophosphatidate acyltransferase, resulting in the release of a phosphatidic acid (PA or 1,2-diacyl-sn-glycerol 3-phosphate). Phosphatidic acid is transported to the mitochondrial outer membrane. Once in, it gets transported into the mitochondrial inner membrane. The phosphatidic acid reacts with cytidine triphosphate through a phosphatidate cytidyltransferase resulting in the release of a CDP-diacylglycerol (CDP-DG). The resulting compound reacts with a glycerol 3-phosphate through a CDP-diacylglycerol-glycerol-3-phosphate 3-phosphatidyltransferase resulting in the release of cytidine monophosphate and phosphatidylglycerophosphate (PGP). PGP reacts with phosphatidylglycerophosphatase GEP4 resulting in the release of phosphatidylglycerol (PG). PG reacts with a CDP-DG through a cardiolipin synthase resulting in the release of CL and cytidine monophosphate. Cardiolipin remodelling begins with the removal of an acyl chain to form 1-monolysocardiolipin (1-MLCL) via the lipase Cld1p. This is followed by the enzyme Taz1p transferring an acyl chain from a phospholipid (e.g. phosphatidylcholine) to reform cardiolipin.

Steps:
1. Hydrogen Ion + Glycerone phosphate + NADPH => NADP + Glycerol 3-phosphate
2. (2E)-Hexadecenoyl-CoA + Glycerol 3-phosphate => Coenzyme A + 1-palmitoylglycerol 3-phosphate; catalyst: Glycerol-3-phosphate O-acyltransferase (GPT2, SCT1)
3. Palmityl-CoA + 1-palmitoylglycerol 3-phosphate => Coenzyme A + PA(14:1(11Z)/16:0); catalyst: oleoyl-CoA: lysophosphatidate acyltransferase (LOA1, ALE1, TGL4, SLC1, TGL5)
4. Transport: PA(14:1(11Z)/16:0) [Mitochondrial Outer Membrane] => PA(14:1(11Z)/16:0) [Inner Membrane]; transporter: Ups1/Mdm35p heterodimer (UPS1, MDM35)
5. Transport: PA(14:1(11Z)/16:0) [Endoplasmic Reticulum] => PA(14:1(11Z)/16:0) [Mitochondrial Outer Membrane]; transporter: ERMES COMPLEX (MMM1, MDM12, MDM10, MDM34)
6. PA(14:1(11Z)/16:0) + Cytidine triphosphate + Hydrogen Ion => CDP-DG(14:1(11Z)/16:0) + Pyrophosphate; catalyst: Phosphatidate cytidylyltransferase (CDS1, TAM41); EC 2.7.7.41
7. CDP-DG(14:1(11Z)/16:0) + Glycerol 3-phosphate => Cytidine monophosphate + PGP(14:1(11Z)/16:0) + Hydrogen Ion; catalyst: CDP-diacylglycerol--glycerol-3-phosphate 3-phosphatidyltransferase (PGS1); EC 2.7.8.5
8. Water + PGP(14:1(11Z)/16:0) => PG(14:1(11Z)/16:0) + Phosphate; catalyst: Phosphatidylglycerophosphatase GEP4, mitochondrial (GEP4); EC 3.1.3.27
9. PG(14:1(11Z)/16:0) + CDP-DG(16:0/16:0) => Cytidine monophosphate + Hydrogen Ion + CL(14:1(11Z)/16:0/16:1(11Z)/22:1(11Z)); catalyst: Cardiolipin synthase (CMP-forming) (CRD1); EC 2.7.8.41
10. CL(14:1(11Z)/16:0/16:1(11Z)/22:1(11Z)) => CL(14:1(11Z)/16:0/16:1(11Z)/22:1(11Z)) (the change is not specified)
11. CL(14:1(11Z)/16:0/16:1(11Z)/22:1(11Z)) => 1-MLCL(0:0/16:0/16:0/16:0); catalyst: lipase Cldp1 (CENPK1137D_3078)
12. 1-MLCL(0:0/16:0/16:0/16:0) => 2-MLCL(16:0/16:0/16:0/0:0)
13. 2-MLCL(16:0/16:0/16:0/0:0) => 2-MLCL(16:0/16:0/16:0/0:0) (the change is not specified)
14. 2-MLCL(16:0/16:0/16:0/0:0) => CL(14:1(11Z)/16:0/16:1(11Z)/22:1(11Z)); catalyst: transacylase Taz1p (CENPK1137D_1833)

Proteins:
Glycerol-3-phosphate O-acyltransferase 2 (GPT2, P36148); Glycerol-3-phosphate O-acyltransferase 1 (SCT1, P32784); acyl-CoA:lyso-phospholipid acyltransferase (ALE1, Q08548); Probable 1-acyl-sn-glycerol-3-phosphate acyltransferase (SLC1, P33333); Lipase 4 (TGL4, P36165); Lysophosphatidic acid:oleoyl-CoA acyltransferase 1 (LOA1, Q06508); Lipase 5 (TGL5, Q12043); CDP-diacylglycerol--glycerol-3-phosphate 3-phosphatidyltransferase (PGS1, P25578); Phosphatidate cytidylyltransferase, mitochondrial (TAM41, P53230); Phosphatidylglycerophosphatase GEP4, mitochondrial (GEP4, P38812); Protein UPS1, mitochondrial (UPS1, Q05776); Mitochondrial distribution and morphology protein 34 (MDM34, P53083); Phosphatidate cytidylyltransferase (CDS1, P38221); Mitochondrial distribution and morphology protein 35 (MDM35, O60200); Maintenance of mitochondrial morphology protein 1 (MMM1, P41800); Mitochondrial distribution and morphology protein 10 (MDM10, P18409); Mitochondrial distribution and morphology protein 12 (MDM12, Q92328); Cardiolipin synthase (CMP-forming) (CRD1, Q07560); lipase Cldp1 (CENPK1137D_3078, N1P9W4); transacylase Taz1p (CENPK1137D_1833, N1NWI7)

Metabolites:
(2E)-Hexadecenoyl-CoA; 1-MLCL(0:0/16:0/16:0/16:0); 1-palmitoylglycerol 3-phosphate; 2-MLCL(16:0/16:0/16:0/0:0); CDP-DG(14:1(11Z)/16:0); CDP-DG(16:0/16:0); CL(14:1(11Z)/16:0/16:1(11Z)/22:1(11Z)); Coenzyme A; Cytidine monophosphate; Cytidine triphosphate; Glycerol 3-phosphate; Glycerone phosphate; Hydrogen Ion; NADP; NADPH; PA(14:1(11Z)/16:0); PG(14:1(11Z)/16:0); PGP(14:1(11Z)/16:0); Palmityl-CoA; Phosphate; Pyrophosphate; Water

References:
PMID 8196651, PMID 7961476, PMID 15210723, PMID 7476212, PMID 8789261, PMID 9169874, PMID 11544256, PMID 8196765, PMID 24374639, PMID 7608137, PMID 1332308, PMID 8972579, PMID 8203164

Pathway: Cardiolipin Biosynthesis CL(14:1(11Z)/16:0/16:1(11Z)/22:1(11Z)) (SMP0009132, PW009990)